Galactose metabolism in Barnesiella viscericola DSM 18177
Subsystem of KBase model GCF_000512915.1, a genome-scale metabolic model of Barnesiella viscericola DSM 18177. It holds 8 reactions and 6 genes.
The model file names no subsystems; reactions are grouped by the subsystem or pathway that their identifiers have in BiGG, VMH, KEGG or MetaCyc, so a group may be only a fragment of its pathway.

reaction | equation | compartment | EC | gene rule | PMID
ATP:D-tagatose-6-phosphate 1-phosphotransferase | ATP + D-Tagatose 6-phosphate <-> ADP + H+ + D-Tagatose 1,6-biphosphate | cytosol | 2.7.1.11, 2.7.1.144, 2.7.1.56 | pfkA [BARVI_RS05650] | -
UDPglucose 4-epimerase | UDP-glucose <-> UDP-galactose | cytosol | 5.1.3.2 | galE [BARVI_RS08570] | -
UDP-D-galactopyranose furanomutase | UDP-galactose <-> UDP-D-galacto-1,4-furanose | cytosol | 5.4.99.9 | glf [BARVI_RS00355] | -
a-galactosidase (stachyose) | H2O + Stachyose -> Galactose + Melitose | cytosol | 3.2.1.22 | BARVI_RS03110 and BARVI_RS12940 | -
melibiose galactohydrolase | H2O + Melibiose <-> D-Glucose + Galactose | cytosol | 3.2.1.22 | BARVI_RS03110 and BARVI_RS12940 | -
ATP:D-galactose 1-phosphotransferase | ATP + Galactose <-> ADP + H+ + D-Galactose 1-phosphate | cytosol | 2.7.1.6 | galK [BARVI_RS00605] | -
Raffinose galactohydrolase | H2O + Melitose -> Sucrose + Galactose | cytosol | 3.2.1.22 | BARVI_RS03110 and BARVI_RS12940 | -
rxn03838 | H2O + Manninotriose -> Galactose + Melibiose | cytosol | 3.2.1.22 | BARVI_RS03110 and BARVI_RS12940 | -

Genes: pfkA, galE, glf, BARVI_RS03110, BARVI_RS12940, galK